Transport [c, p] in Saccharomyces cerevisiae S288C
Subsystem of Model Exported from COBRA Toolbox (hongzhonglu/yeast_GEM_multi_omics_analysis), a genome-scale metabolic model of Saccharomyces cerevisiae S288C. It holds 28 reactions and 2 genes.

- stearate (s_1449) <=> stearate (s_1451) in the cytoplasm. octadecanoate (n-C18:0) transport, encoded by PXA2 and PXA1.
- 4-hydroxy-2-oxoglutarate (s_0282) <=> 4-hydroxy-2-oxoglutarate (s_0284) in the cytoplasm. 4-hydroxy-2-oxoglutarate transport, no gene assigned.
- O-acetylcarnitine (s_1237) => O-acetylcarnitine (s_1235) in the cytoplasm. acetylcarnitine transport, no gene assigned.
- 2-oxoglutarate (s_0180) <=> 2-oxoglutarate (s_0184) in the cytoplasm. AKG transporter, peroxisome, no gene assigned.
- L-aspartate (s_0973) + L-glutamate (s_0995) <=> L-aspartate (s_0976) + L-glutamate (s_0991) in the cytoplasm. aspartate-glutamate transporter, no gene assigned.
- (R)-carnitine (s_0021) => (R)-carnitine (s_0024) in the cytoplasm. carnitine transport, no gene assigned.
- (R)-carnitine (s_0021) + O-acetylcarnitine (s_1237) => (R)-carnitine (s_0024) + O-acetylcarnitine (s_1235) in the cytoplasm. carnitine-acetylcarnitine carrier, no gene assigned.
- CO2 (s_0456) <=> CO2 (s_0462) in the cytoplasm. CO2 transport, no gene assigned.
- CoA (s_0534) <=> CoA (s_0529) in the cytoplasm. coenzyme A transport, no gene assigned.
- diphosphate (s_0633) <=> diphosphate (s_0638) in the cytoplasm. diphosphate transport, no gene assigned.
- octanoate (s_1248) <=> octanoate (s_1253) in the cytoplasm. fatty acid transport, no gene assigned.
- glyoxylate (s_0779) <=> glyoxylate (s_0781) in the cytoplasm. glyoxylate transport, no gene assigned.
- H+ (s_0794) <=> H+ (s_0801) in the cytoplasm. H+ diffusion, no gene assigned.
- erythro-4-hydroxy-L-glutamic acid (s_0677) <=> erythro-4-hydroxy-L-glutamic acid (s_0679) in the cytoplasm. L-erythro-4-hydroxyglutamate transport, no gene assigned.
- NMN (s_1224) <=> NMN (s_1228) in the cytoplasm. NMN transport, no gene assigned.
- oxygen (s_1275) <=> oxygen (s_1279) in the cytoplasm. O2 transport, no gene assigned.
- TRX1 disulphide (s_1620) <=> TRX1 disulphide (s_1623) in the cytoplasm. oxidized thioredoxin transport, no gene assigned.
- TRX1 (s_1616) <=> TRX1 (s_1619) in the cytoplasm. reduced thioredoxin transport, no gene assigned.
- L-tyrosine (s_1051) <=> L-tyrosine (s_1054) in the cytoplasm. tyrosine transport, no gene assigned.
- H2O (s_0803) <=> H2O (s_0809) in the cytoplasm. water diffusion, no gene assigned.
- ATP + H2O + hexacosanoyl-CoA => ADP + H+ + hexacosanoyl-CoA + phosphate in the cytoplasm. fatty acyl-CoA transport via ABC system (C26:0), encoded by PXA2 and PXA1.
- butyrate (s_2828) <=> butyrate (s_2882) in the cytoplasm. butyrate (n-C4:0) transport, cytoplasm-peroxisome, no gene assigned.
- hexanoate (s_2829) <=> hexanoate (s_2883) in the cytoplasm. hexanoate (n-C6:0) transport, cytoplasm-peroxisome, no gene assigned.
- 3-(4-hydroxyphenyl)pyruvate (s_0204) + H+ (s_0794) <=> 3-(4-hydroxyphenyl)pyruvate (s_0206) + H+ (s_0801) in the cytoplasm. 3-(4-hydroxyphenyl)pyruvate transport, no gene assigned.
- propionate (s_4251) <=> propionate (s_4250) in the cytoplasm. propionate transport, cytosol, no gene assigned. added for FA ester pathways (PR #190)
- citrate (s_0522) + isocitrate (s_0942) <=> citrate (s_0525) + isocitrate (s_0940) in the cytoplasm. citrate/isocitrate antiport, no gene assigned.
- (S)-malate (s_0066) + citrate (s_0525) <=> (S)-malate (s_0069) + citrate (s_0522) in the cytoplasm. citrate/malate antiport, no gene assigned.
- (S)-malate (s_0069) + oxaloacetate (s_1271) <=> (S)-malate (s_0066) + oxaloacetate (s_1274) in the cytoplasm. malate/oxaloacetate shuttle, no gene assigned.

Genes: PXA2, PXA1